One subsystem of M_Bacteroides_ovatus_ATCC_8483 (IdunBurgos/SteadierCom-Case-Studies), a genome-scale metabolic model of Bacteroides ovatus ATCC 8483: 19 reactions and 25 genes.
The model file names no subsystems; reactions are grouped by the subsystem or pathway that their identifiers have in BiGG, VMH, KEGG or MetaCyc, so a group may be only a fragment of its pathway.

1. Adenylosuccinate Synthase, EC 6.3.4.4
   L-aspartate + GTP + IMP -> N6-(1,2-Dicarboxyethyl)-AMP + GDP + 2 H+ + phosphate  (cytoplasm)
   Genes: 411476.11.3914.peg
   Rhea 15756; KEGG R01135; MetaNetX MNXR95495

2. adenylsuccinate lyase, EC 4.3.2.2
   N6-(1,2-Dicarboxyethyl)-AMP <-> AMP + Fumarate  (cytoplasm)
   Genes: 411476.11.peg.1354
   Rhea 16856; KEGG R01083; MetaNetX MNXR95493

3. adenylosuccinate lyase, EC 4.3.2.2
   (S)-2-[5-Amino-1-(5-phospho-D-ribosyl)imidazole-4-carboxamido]succinate <-> 5-Amino-1-(5-Phospho-D-ribosyl)imidazole-4-carboxamide + Fumarate  (cytoplasm)
   Genes: 411476.11.peg.1354
   MetaNetX MNXR95494

4. Phosphoribosylaminoimidazolecarboxamide Formyltransferase, EC 2.1.2.3
   10-Formyltetrahydrofolate + 5-Amino-1-(5-Phospho-D-ribosyl)imidazole-4-carboxamide <-> 5-Formamido-1-(5-phospho-D-ribosyl)imidazole-4-carboxamide + 5,6,7,8-Tetrahydrofolate  (cytoplasm)
   Genes: 411476.11.3105_12.peg or 411476.11.3231_12.peg
   Rhea 22195; KEGG R04560; MetaNetX MNXR95639

5. IMP Cyclohydrolase, EC 2.1.2.3, 3.5.4.10
   H2O + IMP <-> 5-Formamido-1-(5-phospho-D-ribosyl)imidazole-4-carboxamide  (cytoplasm)
   Genes: 411476.11.3105_12.peg
   Rhea 18448; KEGG R01127; MetaNetX MNXR100783

6. aspartate carbamoyltransferase, EC 2.1.3.2
   L-aspartate + Carbamoyl phosphate -> N-Carbamoyl-L-aspartate + H+ + phosphate  (cytoplasm)
   Genes: 411476.11.191_5.peg
   Rhea 20016; KEGG R01397; MetaNetX MNXR96080

7. Dihydroorotase, EC 3.5.2.3
   (S)-dihydroorotate + H2O <-> N-Carbamoyl-L-aspartate + H+  (cytoplasm)
   Genes: 411476.11.1494_6.peg
   Rhea 24299; KEGG R01993; MetaNetX MNXR97428

8. CTP Synthase (Glutamine), EC 6.3.4.2
   ATP + L-glutamine + H2O + UTP -> ADP + CTP + L-glutamate + 2 H+ + phosphate  (cytoplasm)
   Genes: 411476.11.3137_19.peg
   Rhea 26429; KEGG R00573; MetaNetX MNXR96945

9. (S)-Dihydroorotateoxygen oxidoreductase, EC 1.3.3.1
   (S)-dihydroorotate + O2 -> Hydrogen peroxide + Orotate  (cytoplasm)
   Genes: 411476.11.peg.329 and 411476.11.peg.330
   MetaNetX MNXR1569

10. GAR transformylase-T, EC 2.1.2.-
   ATP + Formate + N1-(5-Phospho-D-ribosyl)glycinamide -> ADP + N2-Formyl-N1-(5-phospho-D-ribosyl)glycinamide + H+ + phosphate  (cytoplasm)
   Genes: 411476.11.peg.158
   MetaNetX MNXR2552

11. Phosphoribosylformylglycinamidine Synthase, EC 6.3.5.3
   ATP + N2-Formyl-N1-(5-phospho-D-ribosyl)glycinamide + L-glutamine + H2O -> ADP + 2-(Formamido)-N1-(5-phospho-D-ribosyl)acetamidine + L-glutamate + H+ + phosphate  (cytoplasm)
   Genes: 411476.11.3807_5_6.peg or 411476.11.3807_5_6.peg
   MetaNetX MNXR103165

12. phosphoribosylaminoimidazole synthase, EC 6.3.3.1
   ATP + 2-(Formamido)-N1-(5-phospho-D-ribosyl)acetamidine -> ADP + 5-amino-1-(5-phospho-D-ribosyl)imidazole + 2 H+ + phosphate  (cytoplasm)
   Genes: 411476.11.4296_8.peg
   MetaNetX MNXR103157

13. Glutamine Phosphoribosyldiphosphate Amidotransferase, EC 2.4.2.14
   L-glutamine + H2O + 5-Phospho-alpha-D-ribose 1-diphosphate -> L-glutamate + Diphosphate + 5-Phospho-beta-D-ribosylamine  (cytoplasm)
   Genes: 411476.11.3193.peg or 411476.11.4573.peg
   Rhea 14908; KEGG R01072; MetaNetX MNXR100287

14. IMP Dehydrogenase, EC 1.1.1.205
   H2O + IMP + NAD+ -> H+ + NADH + Xanthosine 5-phosphate  (cytoplasm)
   Genes: 411476.11.2511_19.peg or 411476.11.4333_19.peg
   Rhea 11711; KEGG R01130; MetaNetX MNXR100830

15. GMP Synthase, EC 6.3.5.2
   ATP + L-glutamine + H2O + Xanthosine 5-phosphate -> AMP + L-glutamate + GMP + 2 H+ + Diphosphate  (cytoplasm)
   Genes: 411476.11.1340_17.peg
   Rhea 11683; KEGG R01231; MetaNetX MNXR100384

16. guanylate kinase (GMPdATP), EC 2.7.4.8
   dATP + GMP <-> dADP + GDP  (cytoplasm)
   Genes: 411476.11.peg.1049
   MetaNetX MNXR69139

17. Orotidine-5-Phosphate Decarboxylase, EC 4.1.1.23
   H+ + Orotidine 5-phosphate -> CO2 + UMP  (cytoplasm)
   Genes: 411476.11.4294_14.peg
   Rhea 11599; KEGG R00965; MetaNetX MNXR102190

18. phosphoribosylaminoimidazolesuccinocarboxamide synthase, EC 6.3.2.6
   5-amino-1-(5-phospho-D-ribosyl)imidazole-4-carboxylate + L-aspartate + ATP -> (S)-2-[5-Amino-1-(5-phospho-D-ribosyl)imidazole-4-carboxamido]succinate + ADP + H+ + phosphate  (cytoplasm)
   Genes: 411476.11.4305_10.peg
   MetaNetX MNXR103158

19. yUMP synthetase, EC 4.2.1.70
   alpha-D-Ribose 5-phosphate + uracil <-> H2O + Pseudouridine 5-phosphate  (cytoplasm)
   Genes: (411476.11.peg.2459 and 411476.11.peg.4313) or (411476.11.peg.2982 and 411476.11.peg.45 and 411476.11.peg.4516)
   MetaNetX MNXR70083

Genes: 411476.11.peg.1354, 411476.11.3914.peg, 411476.11.3105_12.peg, 411476.11.3231_12.peg, 411476.11.191_5.peg, 411476.11.3137_19.peg, 411476.11.peg.329, 411476.11.peg.330, 411476.11.1494_6.peg, 411476.11.peg.158, 411476.11.peg.1049, 411476.11.3193.peg, 411476.11.4573.peg, 411476.11.1340_17.peg, 411476.11.2511_19.peg, 411476.11.4333_19.peg, 411476.11.4294_14.peg, 411476.11.4296_8.peg, 411476.11.4305_10.peg, 411476.11.3807_5_6.peg, 411476.11.peg.2459, 411476.11.peg.4313, 411476.11.peg.2982, 411476.11.peg.45, 411476.11.peg.4516

Subsystem: Purine and Pyrimidine Biosynthesis